Phenylalanine metabolism in Homo sapiens
Subsystem of blankName (saracardoso/Metabolic_Models), a genome-scale metabolic model of Homo sapiens. It holds 6 reactions and 3 genes.

1. Phenylalanine Transaminase, Mitochondrial (MAR01616), EC 2.6.1.58
   AKG + phenylalanine ⇌ glutamate + phenylpyruvate  (mitochondria)
   Genes: GOT2 or TAT

2. Formation of Phenyl-Lactate (MAR09936), EC 1.1.1.28
   NAD+ + Phenyllactate → H+ + NADH + phenylpyruvate  (cytosol) Closed in the default model.

3. Hydroxylation of 3- (3-Hydroxyphenyl)Propionate (MAR09971), EC 3.1.1.4
   H+ + NADPH + O2 + 3-(3-Hydroxy-Phenyl)Propionate → H2O + NADP+ + 3-(3-Hydroxy-Phenyl)Propionate Hydroxy Derivative  (cytosol)
   Evidence: PMID 11375750

4. Glucuronidation of 3- (3-Hydroxyphenyl)Propionate Hydroxy Derivative (MAR10443)
   UDP-glucuronate + 3-(3-Hydroxy-Phenyl)Propionate Hydroxy Derivative → H+ + UDP + 3-(3-Hydroxy-Phenyl)Propionate Hydroxy Derivative Glucuronide  (cytosol)
   Evidence: PMID 11375750

5. Phenylacetate Coenzyme A Ligase, Mitochondrial (MAR11295)
   ATP + CoA + phenylacetate → AMP + PPi + phenylacetyl-CoA  (mitochondria) Closed in the default model.

6. Glycine-N-Acetyltransferase (MAR10459)
   glycine + phenylacetyl-CoA → CoA + H+ + phenylacetylglycine  (mitochondria)
   Genes: GLYAT
   Evidence: PMID 18854818, 21591676 Closed in the default model.

Genes: GOT2, TAT, GLYAT